One subsystem of bin66.mdl (vicru93/Community-scale-metabolic-modelling-in-AD), a genome-scale metabolic model of an organism or community that the file does not name: 12 reactions and 22 genes.
The model file names no subsystems; reactions are grouped by the subsystem or pathway that their identifiers have in BiGG, VMH, KEGG or MetaCyc, so a group may be only a fragment of its pathway.

- NAD + L-Aspartate => NADH + 2 H+ + Iminoaspartate in the cytosol. L-aspartate:NAD+ oxidoreductase (deaminating) (EC 1.4.1.21), encoded by A12_bin66_Anotacion_Arquea.CDS.2363_mRNA and A12_bin66_Anotacion_Arquea.CDS.1180 and A12_bin66_Anotacion_Arquea.CDS.2363 and A12_bin66_Anotacion_Arquea.CDS.1180_mRNA.
- Glycerone-phosphate + Iminoaspartate => 2 H2O + Phosphate + Quinolinate in the cytosol. glycerone phosphate:iminosuccinate alkyltransferase (cyclizing) (EC 2.5.1.72), encoded by A12_bin66_Anotacion_Arquea.CDS.968 and A12_bin66_Anotacion_Arquea.CDS.968_mRNA.
- H+ + PRPP + Quinolinate => CO2 + PPi + Nicotinate ribonucleotide in the cytosol. Nicotinate-nucleotide:pyrophosphate phosphoribosyltransferase (carboxylating) (EC 2.4.2.19), encoded by A12_bin66_Anotacion_Arquea.CDS.911 and A12_bin66_Anotacion_Arquea.CDS.911_mRNA.
- H2O + Nicotinate ribonucleotide => Phosphate + Nicotinate D-ribonucleoside in the cytosol. Nicotinate D-ribonucleotide phosphohydrolase (EC 3.1.3.5), encoded by A12_bin66_Anotacion_Arquea.CDS.1281_mRNA and A12_bin66_Anotacion_Arquea.CDS.1281.
- PPi + Nicotinate ribonucleotide <=> PRPP + Niacin in the cytosol. Nicotinate D-ribonucleotide:diphosphate phosphoribosyltransferase (EC 2.4.2.11), encoded by A12_bin66_Anotacion_Arquea.CDS.1041_mRNA and A12_bin66_Anotacion_Arquea.CDS.1041.
- H2O + ATP + PRPP + Niacin => ADP + Phosphate + PPi + H+ + Nicotinate ribonucleotide in the cytosol. nicotinic acid mononucleotide pyrophosphorylase (EC 2.4.2.11, 6.3.4.21), encoded by A12_bin66_Anotacion_Arquea.CDS.1041_mRNA and A12_bin66_Anotacion_Arquea.CDS.1041.
- H2O + NAD => AMP + 2 H+ + Nicotinamide ribonucleotide in the cytosol. NAD+ phosphohydrolase (EC 3.6.1.9, 3.6.1.22), encoded by A12_bin66_Anotacion_Arquea.CDS.2021_mRNA and A12_bin66_Anotacion_Arquea.CDS.2021.
- H2O + Nicotinamide ribonucleotide => Phosphate + N-Ribosylnicotinamide in the cytosol. Nicotinamide ribonucleotide phosphohydrolase (EC 3.1.3.5), encoded by A12_bin66_Anotacion_Arquea.CDS.1281_mRNA and A12_bin66_Anotacion_Arquea.CDS.1281.
- ATP + Nicotinamide ribonucleotide => NAD + PPi in the cytosol. ATP:nicotinamide-nucleotide adenylyltransferase (EC 2.7.7.18, 2.7.7.1), encoded by A12_bin66_Anotacion_Arquea.CDS.1605_mRNA and A12_bin66_Anotacion_Arquea.CDS.1605.
- NADP + L-Aspartate => NADPH + 2 H+ + Iminoaspartate in the cytosol. L-aspartate:NADP+ oxidoreductase (deaminating) (EC 1.4.1.21), encoded by A12_bin66_Anotacion_Arquea.CDS.2363_mRNA and A12_bin66_Anotacion_Arquea.CDS.1180 and A12_bin66_Anotacion_Arquea.CDS.2363 and A12_bin66_Anotacion_Arquea.CDS.1180_mRNA.
- ATP + NAD <=> NADP + ADP + H+ in the cytosol. ATP:NAD+ 2'-phosphotransferase (EC 2.7.1.23), encoded by A12_bin66_Anotacion_Arquea.CDS.1766 and A12_bin66_Anotacion_Arquea.CDS.1766_mRNA and A12_bin66_Anotacion_Arquea.CDS.74 and A12_bin66_Anotacion_Arquea.CDS.74_mRNA.
- ATP + NH3 + Deamido-NAD => NAD + PPi + AMP + 2 H+ in the cytosol. deamido-NAD+:ammonia ligase (AMP-forming) (EC 6.3.5.1, 6.3.1.5), encoded by A12_bin66_Anotacion_Arquea.CDS.1393_mRNA and A12_bin66_Anotacion_Arquea.CDS.1393.

Genes: A12_bin66_Anotacion_Arquea.CDS.968, A12_bin66_Anotacion_Arquea.CDS.968_mRNA, A12_bin66_Anotacion_Arquea.CDS.1281_mRNA, A12_bin66_Anotacion_Arquea.CDS.1281, A12_bin66_Anotacion_Arquea.CDS.2363_mRNA, A12_bin66_Anotacion_Arquea.CDS.1180, A12_bin66_Anotacion_Arquea.CDS.2363, A12_bin66_Anotacion_Arquea.CDS.1180_mRNA, A12_bin66_Anotacion_Arquea.CDS.911, A12_bin66_Anotacion_Arquea.CDS.911_mRNA, A12_bin66_Anotacion_Arquea.CDS.1605_mRNA, A12_bin66_Anotacion_Arquea.CDS.1605, A12_bin66_Anotacion_Arquea.CDS.1041_mRNA, A12_bin66_Anotacion_Arquea.CDS.1041, A12_bin66_Anotacion_Arquea.CDS.2021_mRNA, A12_bin66_Anotacion_Arquea.CDS.2021, A12_bin66_Anotacion_Arquea.CDS.1766, A12_bin66_Anotacion_Arquea.CDS.1766_mRNA, A12_bin66_Anotacion_Arquea.CDS.74, A12_bin66_Anotacion_Arquea.CDS.74_mRNA, A12_bin66_Anotacion_Arquea.CDS.1393_mRNA, A12_bin66_Anotacion_Arquea.CDS.1393

Subsystem: Nicotinate and nicotinamide metabolism